# Phosphatidylethanolamine Biosynthesis PE(20:3(5Z,8Z,11Z)/18:4(6Z,9Z,12Z,15Z)) (PW152320)

Organism: Bos taurus
Category: Metabolic
Propagated by homology from PW016373

## Description
Phosphatidylethanolamines (PE) are a class of phospholipids that incorporate a phosphoric acid headgroup into a diacylglycerol backbone. They are the second most abundant phospholipid in eukaryotic cell membranes, and contrary to phosphatidylcholine, it is concentrated with phosphatidylserine in the cell membrane's inner leaflet. In Homo sapiens, there exist two phosphatidylethanolamine biosynthesis pathways. In the visualization, all enzymes that are dark green in colour are membrane-localized. The first pathway synthesizes phosphatidylethanolamine from ethanolamine via the Kennedy pathway. First, the cytosol-localized enzyme choline/ethanolamine kinase catalyzes the conversion of choline into phosphocholine. Second, choline-phosphate cytidylyltransferase, localized to the endoplasmic reticulum membrane, catalyzes the conversion of phosphocholine to CDP-choline. Last, choline/ethanolaminephosphotransferase catalyzes phosphatidylcholine biosynthesis from CDP-choline. It requires either magnesium or manganese ions as cofactors. Phosphatidylethanolamine is also synthesized from phosphatidylserine at the mitochondrial inner membrane by phosphatidylserine decarboxylase. Phosphatidylserine, itself, is synthesized using a base-exchange reaction with phosphatidylcholine. This reaction is catalyzed by phosphatidylserine synthase which is located in the endoplasmic reticulum membrane.

## Reactions among these elements
1. Ethanolamine + Adenosine triphosphate => O-Phosphoethanolamine + Adenosine diphosphate + Hydrogen Ion; catalyst: Choline/ethanolamine kinase
2. Cytidine triphosphate + O-Phosphoethanolamine => Pyrophosphate + CDP-ethanolamine; catalyst: Ethanolamine-phosphate cytidylyltransferase (PCYT2)
3. CDP-ethanolamine + DG(20:3(5Z,8Z,11Z)/18:4(6Z,9Z,12Z,15Z)/0:0) => Cytidine monophosphate + PE(20:3(5Z,8Z,11Z)/18:4(6Z,9Z,12Z,15Z)); catalyst: Choline/ethanolaminephosphotransferase
4. PC(20:3(5Z,8Z,11Z)/18:4(6Z,9Z,12Z,15Z)) + L-Serine => Choline + PS(20:3(5Z,8Z,11Z)/18:4(6Z,9Z,12Z,15Z)); catalyst: Phosphatidylserine synthase
5. PS(20:3(5Z,8Z,11Z)/18:4(6Z,9Z,12Z,15Z)) => PE(20:3(5Z,8Z,11Z)/18:4(6Z,9Z,12Z,15Z)) + Carbon dioxide; catalyst: Phosphatidylserine decarboxylase

## Proteins
Ethanolamine-phosphate cytidylyltransferase (PCYT2, Q5EA75)

## Metabolites
Adenosine diphosphate; Adenosine triphosphate; Carbon dioxide; CDP-ethanolamine; Choline; Cytidine monophosphate; Cytidine triphosphate; DG(20:3(5Z,8Z,11Z)/18:4(6Z,9Z,12Z,15Z)/0:0); Ethanolamine; Hydrogen Ion; L-Serine; O-Phosphoethanolamine; PC(20:3(5Z,8Z,11Z)/18:4(6Z,9Z,12Z,15Z)); PE(20:3(5Z,8Z,11Z)/18:4(6Z,9Z,12Z,15Z)); Phosphatidylcholine; PS(20:3(5Z,8Z,11Z)/18:4(6Z,9Z,12Z,15Z)); Pyrophosphate